Penicillin and cephalosporin biosynthesis in Legionella pneumophila (strain Paris)
Subsystem of Path2Models BMID000000140605, a genome-scale metabolic model of Legionella pneumophila (strain Paris). It holds 1 reaction and 2 genes.
The model assigns no subsystems; reactions are grouped by the KEGG pathway of their KEGG reaction, so a group may be only a fragment of its pathway. Arrows are two-way because the pipeline did not curate directions.

1. Penicillin hydrolase, EC 3.5.2.6
   H2O + penicillin ⇌ penicilloic acid  (intracellular)
   Genes: lpp1588 or lpp2481

Genes: lpp1588, lpp2481